L-arginine biosynthesis III (via N-acetyl-L-citrulline) in an organism or community that the file does not name
Subsystem of P_copri_DSM18205 (cumbof/muODE), a genome-scale metabolic model of an organism or community that the file does not name. It holds 8 reactions and 8 genes.

reaction | equation | compartment | EC | gene rule | PMID
hydrogen-carbonate:L-glutamine amido-ligase (ADP-forming, carbamate-phosphorylating) | H2O + 2 ATP + L-Glutamine + H2CO3 -> Phosphate + 2 H+ + 2 ADP + L-Glutamate + Carbamoylphosphate | cytosol | 6.3.5.5 | NZ_GG662014_1_816 and NZ_GG662014_1_817 | -
Acetyl-CoA:L-glutamate N-acetyltransferase | L-Glutamate + Acetyl-CoA -> H+ + CoA + N-Acetyl-L-glutamate | cytosol | 2.3.1.1 | NZ_GG662011_1_66 | -
ATP:N-acetyl-L-glutamate 5-phosphotransferase | ATP + N-Acetyl-L-glutamate <-> ADP + n-acetylglutamyl-phosphate | cytosol | 2.7.2.8 | NZ_GG662014_1_512 | -
N-acetyl-L-glutamate-5-semialdehyde:NADP+ 5-oxidoreductase (phosphrylating) | Phosphate + NADP + 2-Acetamido-5-oxopentanoate <-> H+ + NADPH + n-acetylglutamyl-phosphate | cytosol | 1.2.1.38 | NZ_GG662014_1_508 | -
N2-Acetyl-L-ornithine:2-oxoglutarate aminotransferase | 2-Oxoglutarate + N-Acetylornithine <-> L-Glutamate + 2-Acetamido-5-oxopentanoate | cytosol | 2.6.1.11 | NZ_GG662007_1_98 or NZ_GG662014_1_513 | -
L-Citrulline:L-aspartate ligase (AMP-forming) | ATP + L-Aspartate + Citrulline -> PPi + 2 H+ + AMP + L-Argininosuccinate | cytosol | 6.3.4.5 | NZ_GG662014_1_501 | -
2-(Nomega-L-arginino)succinate arginine-lyase (fumarate-forming) | L-Argininosuccinate <-> Fumarate + L-Arginine | cytosol | 4.3.2.1 | NZ_GG662011_1_66 | -
rxn07456 | 2 ATP + H2CO3 + NH3 -> Phosphate + 2 H+ + 2 ADP + Carbamoylphosphate | cytosol | 6.3.5.5 | NZ_GG662014_1_816 and NZ_GG662014_1_817 | -

Genes: NZ_GG662011_1_66, NZ_GG662014_1_816, NZ_GG662014_1_817, NZ_GG662014_1_501, NZ_GG662007_1_98, NZ_GG662014_1_513, NZ_GG662014_1_512, NZ_GG662014_1_508